AGORA2 Shigella flexneri CCH060: Transport, periplasmatic (part 2 of 5)
Organism: Shigella flexneri CCH060
1041 reactions.

194. AM1c (cyclosporine) diffusion extracellular to periplasm (AM1CCStex)
   AM1c (cyclosporine) [extracellular space] <=> AM1c (cyclosporine) [periplasm]

195. AM1c-glucuronide (cyclosporine) diffusion extracellular to periplasm (AM1CGLCtex)
   AM1c-glucuronide (cyclosporine) [extracellular space] <=> AM1c-glucuronide (cyclosporine) [periplasm]

196. Glucuronate transport in via proton symport AM1c-glucuronide (cyclosporine), periplasmatic (AM1CGLCt2pp)
   AM1c-glucuronide (cyclosporine) [periplasm] + H+ [periplasm] => AM1c-glucuronide (cyclosporine) [cytosol] + H+ [cytosol]

197. N-(4-Hydroxyphenyl)Propanamide Glucuronide (AM5 Glucuronide) diffusion extracellular to periplasm (AM5_GLCtex)
   N-(4-Hydroxyphenyl)Propanamide Glucuronide (AM5 Glucuronide) [extracellular space] <=> N-(4-Hydroxyphenyl)Propanamide Glucuronide (AM5 Glucuronide) [periplasm]

198. Glucuronate transport in via proton symport N-(4-Hydroxyphenyl)Propanamide Glucuronide (AM5 Glucuronide), periplasmatic (AM5_GLCt2pp)
   N-(4-Hydroxyphenyl)Propanamide Glucuronide (AM5 Glucuronide) [periplasm] + H+ [periplasm] => N-(4-Hydroxyphenyl)Propanamide Glucuronide (AM5 Glucuronide) [cytosol] + H+ [cytosol]

199. beta-glucuronidase reaction product export N-(4-Hydroxyphenyl)Propanamide (AM5), periplasmatic (AM5tepp)
   N-(4-Hydroxyphenyl)Propanamide (AM5) [cytosol] => N-(4-Hydroxyphenyl)Propanamide (AM5) [periplasm]

200. N-(4-Hydroxyphenyl)Propanamide (AM5) diffusion extracellular to periplasm (AM5tex)
   N-(4-Hydroxyphenyl)Propanamide (AM5) [extracellular space] <=> N-(4-Hydroxyphenyl)Propanamide (AM5) [periplasm]

201. Desmethylnoralfentanil Glucuronide (AM6 Glucuronide) diffusion extracellular to periplasm (AM6_GLCtex)
   Desmethylnoralfentanil Glucuronide (AM6 Glucuronide) [extracellular space] <=> Desmethylnoralfentanil Glucuronide (AM6 Glucuronide) [periplasm]

202. Glucuronate transport in via proton symport Desmethylnoralfentanil Glucuronide (AM6 Glucuronide), periplasmatic (AM6_GLCt2pp)
   Desmethylnoralfentanil Glucuronide (AM6 Glucuronide) [periplasm] + H+ [periplasm] => Desmethylnoralfentanil Glucuronide (AM6 Glucuronide) [cytosol] + H+ [cytosol]

203. beta-glucuronidase reaction product export Desmethylnoralfentanil (AM6), periplasmatic (AM6tepp)
   Desmethylnoralfentanil (AM6) [cytosol] => Desmethylnoralfentanil (AM6) [periplasm]

204. Desmethylnoralfentanil (AM6) diffusion extracellular to periplasm (AM6tex)
   Desmethylnoralfentanil (AM6) [extracellular space] <=> Desmethylnoralfentanil (AM6) [periplasm]

205. Carboxylamiodarone Glucuronide (M19) diffusion extracellular to periplasm (AMIO_C_GLCtex)
   Carboxylamiodarone Glucuronide (M19) [extracellular space] <=> Carboxylamiodarone Glucuronide (M19) [periplasm]

206. Glucuronate transport in via proton symport Carboxylamiodarone Glucuronide (M19), periplasmatic (AMIO_C_GLCt2pp)
   Carboxylamiodarone Glucuronide (M19) [periplasm] + H+ [periplasm] => Carboxylamiodarone Glucuronide (M19) [cytosol] + H+ [cytosol]

207. beta-glucuronidase reaction product export Carboxylamiodarone (M12), periplasmatic (AMIO_Ctepp)
   Carboxylamiodarone (M12) [cytosol] => Carboxylamiodarone (M12) [periplasm]

208. Carboxylamiodarone (M12) diffusion extracellular to periplasm (AMIO_Ctex)
   Carboxylamiodarone (M12) [extracellular space] <=> Carboxylamiodarone (M12) [periplasm]

209. Amiodarone Glucuronide (M16) diffusion extracellular to periplasm (AMIO_GLCtex)
   Amiodarone Glucuronide (M16) [extracellular space] <=> Amiodarone Glucuronide (M16) [periplasm]

210. Glucuronate transport in via proton symport Amiodarone Glucuronide (M16), periplasmatic (AMIO_GLCt2pp)
   Amiodarone Glucuronide (M16) [periplasm] + H+ [periplasm] => Amiodarone Glucuronide (M16) [cytosol] + H+ [cytosol]

211. beta-glucuronidase reaction product export Amiodarone, periplasmatic (AMIOtepp)
   Amiodarone [cytosol] => Amiodarone [periplasm]

212. Amiodarone diffusion extracellular to periplasm (AMIOtex)
   Amiodarone [extracellular space] <=> Amiodarone [periplasm]

213. Amantadine M6 Glucuronide diffusion extracellular to periplasm (AMNTD_M6_GLCtex)
   Amantadine M6 Glucuronide [extracellular space] <=> Amantadine M6 Glucuronide [periplasm]

214. Glucuronate transport in via proton symport Amantadine M6 Glucuronide, periplasmatic (AMNTD_M6_GLCt2pp)
   Amantadine M6 Glucuronide [periplasm] + H+ [periplasm] => Amantadine M6 Glucuronide [cytosol] + H+ [cytosol]

215. beta-glucuronidase reaction product export Oxidation Product Of M3 M6, periplasmatic (AMNTD_M6tepp)
   Oxidation Product Of M3 M6 [cytosol] => Oxidation Product Of M3 M6 [periplasm]

216. Oxidation Product Of M3 M6 diffusion extracellular to periplasm (AMNTD_M6tex)
   Oxidation Product Of M3 M6 [extracellular space] <=> Oxidation Product Of M3 M6 [periplasm]

217. 4-Aminobenzoylglycine Glucuronide diffusion extracellular to periplasm (AMN_B_GLY_GLCtex)
   4-Aminobenzoylglycine Glucuronide [extracellular space] <=> 4-Aminobenzoylglycine Glucuronide [periplasm]

218. Glucuronate transport in via proton symport 4-Aminobenzoylglycine Glucuronide, periplasmatic (AMN_B_GLY_GLCt2pp)
   4-Aminobenzoylglycine Glucuronide [periplasm] + H+ [periplasm] => 4-Aminobenzoylglycine Glucuronide [cytosol] + H+ [cytosol]

219. beta-glucuronidase reaction product export 4-Aminobenzoylglycine, periplasmatic (AMN_B_GLYtepp)
   4-Aminobenzoylglycine [cytosol] => 4-Aminobenzoylglycine [periplasm]

220. 4-Aminobenzoylglycine diffusion extracellular to periplasm (AMN_B_GLYtex)
   4-Aminobenzoylglycine [extracellular space] <=> 4-Aminobenzoylglycine [periplasm]

221. 7-Amino Nitrozepam diffusion extracellular to periplasm (ANZPtex)
   7-Amino Nitrozepam [extracellular space] <=> 7-Amino Nitrozepam [periplasm]

222. L-arabinose diffusion extracellular to periplasm (ARAB_Ltex)
   L-arabinose [extracellular space] <=> L-arabinose [periplasm]

223. L-arabinose transport via ABC system, periplasmatic (ARBabcpp), EC 3.6.3.17
   L-arabinose [periplasm] + ATP [cytosol] + H2O [cytosol] => ADP [cytosol] + L-arabinose [cytosol] + H+ [cytosol] + phosphate [cytosol]

224. Arbutin diffusion extracellular to periplasm (ARBTtex)
   Arbutin [extracellular space] <=> Arbutin [periplasm]

225. arbutin transport via PEP:Pyr PTS, periplasmatic (ARBTptspp)
   Arbutin [periplasm] + Phosphoenolpyruvate [cytosol] => Arbutin 6-phosphate [cytosol] + Pyruvate [cytosol]

226. L-arginine diffusion extracellular to periplasm (ARG_Ltex)
   L-arginine [extracellular space] <=> L-arginine [periplasm]

227. Y+Lat2 Utilized Transport, periplasmatic (r1667pp)
   L-arginine [periplasm] + Ornithine [cytosol] <=> L-arginine [cytosol] + Ornithine [periplasm]

228. ornithine transport via ABC system, periplasmatic (ORNabcpp), EC 3.6.3.21
   ATP [cytosol] + H2O [cytosol] + Ornithine [periplasm] => ADP [cytosol] + H+ [cytosol] + Ornithine [cytosol] + phosphate [cytosol]

229. putrescine/ornithine antiporter, periplasmatic (PTRCORNt7pp)
   Ornithine [cytosol] + Putrescine [periplasm] <=> Ornithine [periplasm] + Putrescine [cytosol]

230. Ornithine diffusion extracellular to periplasm (ORNtex)
   Ornithine [extracellular space] <=> Ornithine [periplasm]

231. arsenite diffusion extracellular to periplasm (ASO3tex)
   arsenite [extracellular space] <=> arsenite [periplasm]

232. arsenite transport via diffusion, periplasmatic (ASO3tpp)
   arsenite [periplasm] <=> arsenite [cytosol]

233. arsenate diffusion extracellular to periplasm (ASO4tex)
   arsenate [extracellular space] <=> arsenate [periplasm]

234. Arsenate transport via permease, periplasmatic (ASO4tpp)
   arsenate [periplasm] <=> arsenate [cytosol]

235. L-aspartate diffusion extracellular to periplasm (ASP_Ltex)
   L-aspartate [extracellular space] <=> L-aspartate [periplasm]

236. L-aspartate transport via ABC system, periplasmatic (ASPabcpp), EC 3.6.3.21
   L-aspartate [periplasm] + ATP [cytosol] + H2O [cytosol] => ADP [cytosol] + L-aspartate [cytosol] + H+ [cytosol] + phosphate [cytosol]

237. Aspartate transport via proton symport (2 H) irreversible, periplasmatic (ASPt2_2ipp)
   L-aspartate [periplasm] + 2 H+ [periplasm] => L-aspartate [cytosol] + 2 H+ [cytosol]

238. L-asparate transport via proton symport (3 H), periplasmatic (ASPt2_3pp)
   L-aspartate [periplasm] + 3 H+ [periplasm] => L-aspartate [cytosol] + 3 H+ [cytosol]

239. L-aspartate transport in via proton symport, periplasmatic (ASPt2pp)
   L-aspartate [periplasm] + H+ [periplasm] => L-aspartate [cytosol] + H+ [cytosol]

240. beta-glucuronidase reaction product export atorvastatin-acid, periplasmatic (ATVACIDtepp)
   atorvastatin-acid [cytosol] => atorvastatin-acid [periplasm]

241. atorvastatin-acid diffusion extracellular to periplasm (ATVACIDtex)
   atorvastatin-acid [extracellular space] <=> atorvastatin-acid [periplasm]

242. atorvastatin-acyl-glucuronide / G2 diffusion extracellular to periplasm (ATVACYLGLUCtex)
   atorvastatin-acyl-glucuronide / G2 [extracellular space] <=> atorvastatin-acyl-glucuronide / G2 [periplasm]

243. Glucuronate transport in via proton symport atorvastatin-acyl-glucuronide / G2, periplasmatic (ATVACYLGLUCt2pp)
   atorvastatin-acyl-glucuronide / G2 [periplasm] + H+ [periplasm] => atorvastatin-acyl-glucuronide / G2 [cytosol] + H+ [cytosol]

244. atorvastatin-ether-glucuronide -G1 diffusion extracellular to periplasm (ATVETHGLUCtex)
   atorvastatin-ether-glucuronide -G1 [extracellular space] <=> atorvastatin-ether-glucuronide -G1 [periplasm]

245. Glucuronate transport in via proton symport atorvastatin-ether-glucuronide -G1, periplasmatic (ATVETHGLUCt2pp)
   atorvastatin-ether-glucuronide -G1 [periplasm] + H+ [periplasm] => atorvastatin-ether-glucuronide -G1 [cytosol] + H+ [cytosol]

246. atorvastatin-lactone-ether-glucuronide / G3 diffusion extracellular to periplasm (ATVLACGLUCtex)
   atorvastatin-lactone-ether-glucuronide / G3 [extracellular space] <=> atorvastatin-lactone-ether-glucuronide / G3 [periplasm]

247. Glucuronate transport in via proton symport atorvastatin-lactone-ether-glucuronide / G3, periplasmatic (ATVLACGLUCt2pp)
   atorvastatin-lactone-ether-glucuronide / G3 [periplasm] + H+ [periplasm] => atorvastatin-lactone-ether-glucuronide / G3 [cytosol] + H+ [cytosol]

248. beta-glucuronidase reaction product export atorvastatin-lactone, periplasmatic (ATVLACtepp)
   atorvastatin-lactone [cytosol] => atorvastatin-lactone [periplasm]

249. atorvastatin-lactone diffusion extracellular to periplasm (ATVLACtex)
   atorvastatin-lactone [extracellular space] <=> atorvastatin-lactone [periplasm]

250. Bis-(P-Hydroxy-Phenyl)-Pyridyl-2-Methane Glucuronide diffusion extracellular to periplasm (BHPM_GLCtex)
   Bis-(P-Hydroxy-Phenyl)-Pyridyl-2-Methane Glucuronide [extracellular space] <=> Bis-(P-Hydroxy-Phenyl)-Pyridyl-2-Methane Glucuronide [periplasm]

251. Glucuronate transport in via proton symport Bis-(P-Hydroxy-Phenyl)-Pyridyl-2-Methane Glucuronide, periplasmatic (BHPM_GLCt2pp)
   Bis-(P-Hydroxy-Phenyl)-Pyridyl-2-Methane Glucuronide [periplasm] + H+ [periplasm] => Bis-(P-Hydroxy-Phenyl)-Pyridyl-2-Methane Glucuronide [cytosol] + H+ [cytosol]

252. beta-glucuronidase reaction product export (Bis-(P-Hydroxyphenyl)-Pyridyl-2-Methane, periplasmatic (BHPMtepp)
   (Bis-(P-Hydroxyphenyl)-Pyridyl-2-Methane [cytosol] => (Bis-(P-Hydroxyphenyl)-Pyridyl-2-Methane [periplasm]

253. (Bis-(P-Hydroxyphenyl)-Pyridyl-2-Methane diffusion extracellular to periplasm (BHPMtex)
   (Bis-(P-Hydroxyphenyl)-Pyridyl-2-Methane [extracellular space] <=> (Bis-(P-Hydroxyphenyl)-Pyridyl-2-Methane [periplasm]

254. beta-glucuronidase reaction product export BILR 355, periplasmatic (BILR_355tepp)
   BILR 355 [cytosol] => BILR 355 [periplasm]

255. BILR 355 diffusion extracellular to periplasm (BILR_355tex)
   BILR 355 [extracellular space] <=> BILR 355 [periplasm]

256. BILR M10 diffusion extracellular to periplasm (BILR_M10tex)
   BILR M10 [extracellular space] <=> BILR M10 [periplasm]

257. Glucuronate transport in via proton symport BILR M10, periplasmatic (BILR_M10t2pp)
   BILR M10 [periplasm] + H+ [periplasm] => BILR M10 [cytosol] + H+ [cytosol]

258. BILR M12 diffusion extracellular to periplasm (BILR_M12tex)
   BILR M12 [extracellular space] <=> BILR M12 [periplasm]

259. Glucuronate transport in via proton symport BILR M12, periplasmatic (BILR_M12t2pp)
   BILR M12 [periplasm] + H+ [periplasm] => BILR M12 [cytosol] + H+ [cytosol]

260. beta-glucuronidase reaction product export BILR M14, periplasmatic (BILR_M14tepp)
   BILR M14 [cytosol] => BILR M14 [periplasm]

261. BILR M14 diffusion extracellular to periplasm (BILR_M14tex)
   BILR M14 [extracellular space] <=> BILR M14 [periplasm]

262. BILR M15 diffusion extracellular to periplasm (BILR_M15tex)
   BILR M15 [extracellular space] <=> BILR M15 [periplasm]

263. Glucuronate transport in via proton symport BILR M15, periplasmatic (BILR_M15t2pp)
   BILR M15 [periplasm] + H+ [periplasm] => BILR M15 [cytosol] + H+ [cytosol]

264. BILR M16 diffusion extracellular to periplasm (BILR_M16tex)
   BILR M16 [extracellular space] <=> BILR M16 [periplasm]

265. Glucuronate transport in via proton symport BILR M16, periplasmatic (BILR_M16t2pp)
   BILR M16 [periplasm] + H+ [periplasm] => BILR M16 [cytosol] + H+ [cytosol]

266. beta-glucuronidase reaction product export BILR M7, periplasmatic (BILR_M7tepp)
   BILR M7 [cytosol] => BILR M7 [periplasm]

267. BILR M7 diffusion extracellular to periplasm (BILR_M7tex)
   BILR M7 [extracellular space] <=> BILR M7 [periplasm]

268. Bosentan Glucuronide diffusion extracellular to periplasm (BSN_GLCtex)
   Bosentan Glucuronide [extracellular space] <=> Bosentan Glucuronide [periplasm]

269. Glucuronate transport in via proton symport Bosentan Glucuronide, periplasmatic (BSN_GLCt2pp)
   Bosentan Glucuronide [periplasm] + H+ [periplasm] => Bosentan Glucuronide [cytosol] + H+ [cytosol]

270. beta-glucuronidase reaction product export Bosentan, periplasmatic (BSNtepp)
   Bosentan [cytosol] => Bosentan [periplasm]

271. Bosentan diffusion extracellular to periplasm (BSNtex)
   Bosentan [extracellular space] <=> Bosentan [periplasm]

272. Biotin diffusion extracellular to periplasm (BTNtex)
   Biotin [extracellular space] <=> Biotin [periplasm]

273. Biotin uptake via permease (reversible), periplasmatic (BTNT5rpp)
   Biotin [periplasm] <=> Biotin [cytosol]

274. butanesulfonate diffusion extracellular to periplasm (BUTSO3tex)
   butanesulfonate [extracellular space] <=> butanesulfonate [periplasm]

275. butanesulfonate transport via ABC system, periplasmatic (BUTSO3abcpp)
   ATP [cytosol] + butanesulfonate [periplasm] + H2O [cytosol] => ADP [cytosol] + butanesulfonate [cytosol] + H+ [cytosol] + phosphate [cytosol]

276. Benzamide transport via proton symport, periplasm (BZAMt2rpp)
   Benzamide [periplasm] + H+ [periplasm] <=> Benzamide [cytosol] + H+ [cytosol]

277. Benzoic Acid Glucuronide diffusion extracellular to periplasm (BZ_GLCtex)
   Benzoic Acid Glucuronide [extracellular space] <=> Benzoic Acid Glucuronide [periplasm]

278. Glucuronate transport in via proton symport Benzoic Acid Glucuronide, periplasmatic (BZ_GLCt2pp)
   Benzoic Acid Glucuronide [periplasm] + H+ [periplasm] => Benzoic Acid Glucuronide [cytosol] + H+ [cytosol]

279. beta-glucuronidase reaction product export Benzoate, periplasmatic (BZtepp)
   benzoate [cytosol] => benzoate [periplasm]

280. benzoate diffusion extracellular to periplasm (BZtex)
   benzoate [extracellular space] <=> benzoate [periplasm]

281. calcium(2+) diffusion extracellular to periplasm (CA2tex), EC 3.6.3.8
   calcium(2+) [extracellular space] <=> calcium(2+) [periplasm]

282. Calcium transport via proton antiport, irreversible, periplasmatic (CAt4ipp)
   calcium(2+) [periplasm] + H+ [cytosol] => calcium(2+) [cytosol] + H+ [periplasm]

283. S-carboxy ibuprofen glucuronide diffusion extracellular to periplasm (CARIBUPGLU_Stex)
   S-carboxy ibuprofen glucuronide [extracellular space] <=> S-carboxy ibuprofen glucuronide [periplasm]

284. Glucuronate transport in via proton symport (in),S-carboxy ibuprofen glucuronide, periplasmatic (CARIBUPGLU_St2pp)
   S-carboxy ibuprofen glucuronide [periplasm] + H+ [periplasm] => S-carboxy ibuprofen glucuronide [cytosol] + H+ [cytosol]

285. beta-glucuronidase reaction product export,S-carboxy ibuprofen, periplasmatic (CARIBUP_Stepp)
   S-carboxy ibuprofen [cytosol] => S-carboxy ibuprofen [periplasm]

286. S-carboxy ibuprofen diffusion extracellular to periplasm (CARIBUP_Stex)
   S-carboxy ibuprofen [extracellular space] <=> S-carboxy ibuprofen [periplasm]

287. Cob(I)alamin diffusion extracellular to periplasm (CBL1tex)
   Cob(I)alamin [extracellular space] <=> Cob(I)alamin [periplasm]

288. Cob(1)alamin transport via ABC system, periplasmatic (CBL1abcpp), EC 3.6.3.33
   ATP [cytosol] + Cob(I)alamin [periplasm] + H2O [cytosol] => ADP [cytosol] + Cob(I)alamin [cytosol] + H+ [cytosol] + phosphate [cytosol]

289. Cobalamin secretion, periplasmatic (CBl1tepp)
   Cob(I)alamin [cytosol] => Cob(I)alamin [periplasm]

290. Cob(II)alamin diffusion extracellular to periplasm (CBL2tex)
   Cob(II)alamin [extracellular space] <=> Cob(II)alamin [periplasm]

291. Cob(II)alamin transport via ABC system, periplasmatic (CBL2abcpp)
   ATP [cytosol] + Cob(II)alamin [periplasm] + H2O [cytosol] => ADP [cytosol] + Cob(II)alamin [cytosol] + H+ [cytosol] + phosphate [cytosol]

292. Carbamazepine Glucuronide diffusion extracellular to periplasm (CBZ_GLCtex)
   Carbamazepine Glucuronide [extracellular space] <=> Carbamazepine Glucuronide [periplasm]

293. Glucuronate transport in via proton symport Carbamazepine Glucuronide, periplasmatic (CBZ_GLCt2pp)
   Carbamazepine Glucuronide [periplasm] + H+ [periplasm] => Carbamazepine Glucuronide [cytosol] + H+ [cytosol]

294. beta-glucuronidase reaction product export Carbamazepine, periplasmatic (CBZtepp)
   Carbamazepine [cytosol] => Carbamazepine [periplasm]

295. Carbamazepine diffusion extracellular to periplasm (CBZtex)
   Carbamazepine [extracellular space] <=> Carbamazepine [periplasm]

296. cadmium transport out via ABC system, periplasmatic (CD2abc1pp)
   ATP [cytosol] + Cadmium [cytosol] + H2O [cytosol] => ADP [cytosol] + Cadmium [periplasm] + H+ [cytosol] + phosphate [cytosol]

297. Cadmium diffusion extracellular to periplasm (CD2tex)
   Cadmium [extracellular space] <=> Cadmium [periplasm]

298. CD6168 Glucuronide diffusion extracellular to periplasm (CD6168_GLCtex)
   CD6168 Glucuronide [extracellular space] <=> CD6168 Glucuronide [periplasm]

299. Glucuronate transport in via proton symport CD6168 Glucuronide, periplasmatic (CD6168_GLCt2pp)
   CD6168 Glucuronide [periplasm] + H+ [periplasm] => CD6168 Glucuronide [cytosol] + H+ [cytosol]

300. beta-glucuronidase reaction product export CD6168, periplasmatic (CD6168tepp)
   CD6168 [cytosol] => CD6168 [periplasm]

301. CD6168 diffusion extracellular to periplasm (CD6168tex)
   CD6168 [extracellular space] <=> CD6168 [periplasm]

302. L-cysteinylglycine diffusion extracellular to periplasm (CGLYtex)
   L-cysteinylglycine [extracellular space] <=> L-cysteinylglycine [periplasm]

303. L-cysteinylglycine transport via ABC system, periplasmatic (CGLYabcpp)
   ATP [cytosol] + L-cysteinylglycine [periplasm] + H2O [cytosol] => ADP [cytosol] + L-cysteinylglycine [cytosol] + H+ [cytosol] + phosphate [cytosol]

304. Chloramphenicol 3-Glucuronide diffusion extracellular to periplasm (CHLPHNCL_GLCtex)
   Chloramphenicol 3-Glucuronide [extracellular space] <=> Chloramphenicol 3-Glucuronide [periplasm]

305. Glucuronate transport in via proton symport Chloramphenicol 3-Glucuronide, periplasmatic (CHLPHNCL_GLCt2pp)
   Chloramphenicol 3-Glucuronide [periplasm] + H+ [periplasm] => Chloramphenicol 3-Glucuronide [cytosol] + H+ [cytosol]

306. beta-glucuronidase reaction product export Chloramphenicol, periplasmatic (CHLPHNCLtepp)
   Chloramphenicol [cytosol] => Chloramphenicol [periplasm]

307. Chloramphenicol diffusion extracellular to periplasm (CHLPHNCLtex)
   Chloramphenicol [extracellular space] <=> Chloramphenicol [periplasm]

308. Citrate diffusion extracellular to periplasm (CITtex)
   Citrate [extracellular space] <=> Citrate [periplasm]

309. Citrate transport via succinate antiport, periplasmatic (CITt7pp)
   Citrate [periplasm] + Succinate [cytosol] <=> Citrate [cytosol] + Succinate [periplasm]

310. succinate transport via proton symport (2 H), periplasmatic (SUCCt2_2pp)
   2 H+ [periplasm] + Succinate [periplasm] => 2 H+ [cytosol] + Succinate [cytosol]

311. succinate transport via proton symport, periplasmatic (SUCCt2rpp)
   H+ [periplasm] + Succinate [periplasm] <=> H+ [cytosol] + Succinate [cytosol]

312. Succintate transport via proton symport (3 H), periplasmatic (SUCCt2_3pp)
   3 H+ [periplasm] + Succinate [periplasm] => 3 H+ [cytosol] + Succinate [cytosol]

313. Succinate diffusion extracellular to periplasm (SUCCtex)
   Succinate [extracellular space] <=> Succinate [periplasm]

314. Carboxycelecoxib Glucuronide diffusion extracellular to periplasm (CLCXB_C_GLCtex)
   Carboxycelecoxib Glucuronide [extracellular space] <=> Carboxycelecoxib Glucuronide [periplasm]

315. Glucuronate transport in via proton symport Carboxycelecoxib Glucuronide, periplasmatic (CLCXB_C_GLCt2pp)
   Carboxycelecoxib Glucuronide [periplasm] + H+ [periplasm] => Carboxycelecoxib Glucuronide [cytosol] + H+ [cytosol]

316. beta-glucuronidase reaction product export Carboxycelecoxib, periplasmatic (CLCXB_Ctepp)
   Carboxycelecoxib [cytosol] => Carboxycelecoxib [periplasm]

317. Carboxycelecoxib diffusion extracellular to periplasm (CLCXB_Ctex)
   Carboxycelecoxib [extracellular space] <=> Carboxycelecoxib [periplasm]

318. Celecoxib Glucuronide diffusion extracellular to periplasm (CLCXB_GLCtex)
   Celecoxib Glucuronide [extracellular space] <=> Celecoxib Glucuronide [periplasm]

319. Glucuronate transport in via proton symport Celecoxib Glucuronide, periplasmatic (CLCXB_GLCt2pp)
   Celecoxib Glucuronide [periplasm] + H+ [periplasm] => Celecoxib Glucuronide [cytosol] + H+ [cytosol]

320. beta-glucuronidase reaction product export Celecoxib, periplasmatic (CLCXBtepp)
   Celecoxib [cytosol] => Celecoxib [periplasm]

321. Celecoxib diffusion extracellular to periplasm (CLCXBtex)
   Celecoxib [extracellular space] <=> Celecoxib [periplasm]

322. beta-glucuronidase reaction product export Clopidogrel Carboxylic Acid, periplasmatic (CLOBI_Ctepp)
   Clopidogrel Carboxylic Acid [cytosol] => Clopidogrel Carboxylic Acid [periplasm]

323. Clopidogrel Carboxylic Acid diffusion extracellular to periplasm (CLOBI_Ctex)
   Clopidogrel Carboxylic Acid [extracellular space] <=> Clopidogrel Carboxylic Acid [periplasm]

324. Clopidogrel Acyl-Beta-D-Glucuronide diffusion extracellular to periplasm (CLOBI_GLCtex)
   Clopidogrel Acyl-Beta-D-Glucuronide [extracellular space] <=> Clopidogrel Acyl-Beta-D-Glucuronide [periplasm]

325. Glucuronate transport in via proton symport Clopidogrel Acyl-Beta-D-Glucuronide, periplasmatic (CLOBI_GLCt2pp)
   Clopidogrel Acyl-Beta-D-Glucuronide [periplasm] + H+ [periplasm] => Clopidogrel Acyl-Beta-D-Glucuronide [cytosol] + H+ [cytosol]

326. Chloride diffusion extracellular to periplasm (CLtex)
   Chloride [extracellular space] <=> Chloride [periplasm]

327. Major Facilitator(MFS) TCDB:2.A.1.14.6, periplasmatic (r2137pp)
   Chloride [periplasm] <=> Chloride [cytosol]

328. carbon dioxide diffusion extracellular to periplasm (CO2tex)
   CO2 [extracellular space] <=> CO2 [periplasm]

329. CO2 Transporter via Diffusion, periplasmatic (CO2tpp)
   CO2 [periplasm] <=> CO2 [cytosol]

330. Co2+ diffusion extracellular to periplasm (COBALT2tex)
   Co2+ [extracellular space] <=> Co2+ [periplasm]

331. cobalt transport in/out via permease (no H+), periplasmatic (COBALTt5pp)
   Co2+ [cytosol] <=> Co2+ [periplasm]

332. beta-glucuronidase reaction product export cerivastatin-M1, periplasmatic (CRVSM1tepp)
   cerivastatin-M1 [cytosol] => cerivastatin-M1 [periplasm]

333. cerivastatin-M1 diffusion extracellular to periplasm (CRVSM1tex)
   cerivastatin-M1 [extracellular space] <=> cerivastatin-M1 [periplasm]

334. beta-glucuronidase reaction product export cerivastatin-M23, periplasmatic (CRVSM23tepp)
   cerivastatin-M23 [cytosol] => cerivastatin-M23 [periplasm]

335. cerivastatin-M23 diffusion extracellular to periplasm (CRVSM23tex)
   cerivastatin-M23 [extracellular space] <=> cerivastatin-M23 [periplasm]

336. Cu2+ diffusion extracellular to periplasm (CU2tex)
   Cu2+ [extracellular space] <=> Cu2+ [periplasm]

337. Copper transport via ABC system, periplasmatic (Cuabcpp)
   ATP [cytosol] + Cu2+ [periplasm] + H2O [cytosol] => ADP [cytosol] + Cu2+ [cytosol] + H+ [cytosol] + phosphate [cytosol]

338. Copper export via ATPase, periplasmatic (Cut1pp)
   ATP [cytosol] + Cu2+ [cytosol] + H2O [cytosol] => ADP [cytosol] + Cu2+ [periplasm] + H+ [cytosol] + phosphate [cytosol]

339. cerivastatin-M1-glucuronide diffusion extracellular to periplasm (CVM1GLUCtex)
   cerivastatin-M1-glucuronide [extracellular space] <=> cerivastatin-M1-glucuronide [periplasm]

340. Glucuronate transport in via proton symport cerivastatin-M1-glucuronide, periplasmatic (CVM1GLUCt2pp)
   cerivastatin-M1-glucuronide [periplasm] + H+ [periplasm] => cerivastatin-M1-glucuronide [cytosol] + H+ [cytosol]

341. cerivastatin-M23-glucuronide diffusion extracellular to periplasm (CVM23GLUCtex)
   cerivastatin-M23-glucuronide [extracellular space] <=> cerivastatin-M23-glucuronide [periplasm]

342. Glucuronate transport in via proton symport cerivastatin-M23-glucuronide, periplasmatic (CVM23GLUCt2pp)
   cerivastatin-M23-glucuronide [periplasm] + H+ [periplasm] => cerivastatin-M23-glucuronide [cytosol] + H+ [cytosol]

343. L-cysteine diffusion extracellular to periplasm (CYS_Ltex)
   L-cysteine [extracellular space] <=> L-cysteine [periplasm]

344. L-cysteine reversible transport via proton symport, periplasmatic (CYSt2rpp)
   L-cysteine [periplasm] + H+ [periplasm] <=> L-cysteine [cytosol] + H+ [cytosol]

345. Cytidine diffusion extracellular to periplasm (CYTDtex)
   Cytidine [extracellular space] <=> Cytidine [periplasm]

346. cytidine transport in via proton symport, periplasmatic (CYTDt2pp)
   Cytidine [periplasm] + H+ [periplasm] => Cytidine [cytosol] + H+ [cytosol]

347. Cytidine Transport in via Sodium Symport, periplasmatic (CYTDt4pp)
   Cytidine [periplasm] + Sodium [periplasm] => Cytidine [cytosol] + Sodium [cytosol]

348. Clonazepam diffusion extracellular to periplasm (CZPtex)
   Clonazepam [extracellular space] <=> Clonazepam [periplasm]

349. Deaminated Amiodarone Glucuronide (M14) diffusion extracellular to periplasm (DAA_GLCtex)
   Deaminated Amiodarone Glucuronide (M14) [extracellular space] <=> Deaminated Amiodarone Glucuronide (M14) [periplasm]

350. Glucuronate transport in via proton symport Deaminated Amiodarone Glucuronide (M14), periplasmatic (DAA_GLCt2pp)
   Deaminated Amiodarone Glucuronide (M14) [periplasm] + H+ [periplasm] => Deaminated Amiodarone Glucuronide (M14) [cytosol] + H+ [cytosol]

351. beta-glucuronidase reaction product export Deaminated Amiodarone (M5), periplasmatic (DAAtepp)
   Deaminated Amiodarone (M5) [cytosol] => Deaminated Amiodarone (M5) [periplasm]

352. Deaminated Amiodarone (M5) diffusion extracellular to periplasm (DAAtex)
   Deaminated Amiodarone (M5) [extracellular space] <=> Deaminated Amiodarone (M5) [periplasm]

353. 2-deoxyadenosine diffusion extracellular to periplasm (DAD_2tex)
   2-deoxyadenosine [extracellular space] <=> 2-deoxyadenosine [periplasm]

354. deoxyadenosine transport in via proton symport reversible, periplasmatic (DADNt2rpp)
   2-deoxyadenosine [periplasm] + H+ [periplasm] <=> 2-deoxyadenosine [cytosol] + H+ [cytosol]

355. Diclofenac Acyl Glucuronide diffusion extracellular to periplasm (DCF_GLCtex)
   Diclofenac Acyl Glucuronide [extracellular space] <=> Diclofenac Acyl Glucuronide [periplasm]

356. Glucuronate transport in via proton symport Diclofenac Acyl Glucuronide, periplasmatic (DCF_GLCt2pp)
   Diclofenac Acyl Glucuronide [periplasm] + H+ [periplasm] => Diclofenac Acyl Glucuronide [cytosol] + H+ [cytosol]

357. beta-glucuronidase reaction product export Diclofenac, periplasmatic (DCFtepp)
   Diclofenac [cytosol] => Diclofenac [periplasm]

358. Diclofenac diffusion extracellular to periplasm (DCFtex)
   Diclofenac [extracellular space] <=> Diclofenac [periplasm]

359. Deoxycytidine diffusion extracellular to periplasm (DCYTtex)
   Deoxycytidine [extracellular space] <=> Deoxycytidine [periplasm]

360. deoxycytidine transport in via proton symport reversible, periplasmatic (DCYTt2rpp)
   Deoxycytidine [periplasm] + H+ [periplasm] <=> Deoxycytidine [cytosol] + H+ [cytosol]

361. Di-N-Desethylamiodarone Glucuronide Conjugate (DDEA_Glc)  diffusion extracellular to periplasm (DDEA_GLCtex)
   Di-N-Desethylamiodarone Glucuronide Conjugate (DDEA_Glc) [extracellular space] <=> Di-N-Desethylamiodarone Glucuronide Conjugate (DDEA_Glc) [periplasm]

362. Glucuronate transport in via proton symport Di-N-Desethylamiodarone Glucuronide Conjugate (DDEA_Glc), periplasmatic (DDEA_GLCt2pp)
   Di-N-Desethylamiodarone Glucuronide Conjugate (DDEA_Glc) [periplasm] + H+ [periplasm] => Di-N-Desethylamiodarone Glucuronide Conjugate (DDEA_Glc) [cytosol] + H+ [cytosol]

363. beta-glucuronidase reaction product export Di-N-Desethylamiodarone (DDEA), periplasmatic (DDEAtepp)
   Di-N-Desethylamiodarone (DDEA) [cytosol] => Di-N-Desethylamiodarone (DDEA) [periplasm]

364. Di-N-Desethylamiodarone (DDEA)  diffusion extracellular to periplasm (DDEAtex)
   Di-N-Desethylamiodarone (DDEA) [extracellular space] <=> Di-N-Desethylamiodarone (DDEA) [periplasm]

365. Desmethylastemozole Glucuronide diffusion extracellular to periplasm (DES_ASTZL_GLCtex)
   Desmethylastemozole Glucuronide [extracellular space] <=> Desmethylastemozole Glucuronide [periplasm]

366. Glucuronate transport in via proton symport Desmethylastemozole Glucuronide, periplasmatic (DES_ASTZL_GLCt2pp)
   Desmethylastemozole Glucuronide [periplasm] + H+ [periplasm] => Desmethylastemozole Glucuronide [cytosol] + H+ [cytosol]

367. beta-glucuronidase reaction product export Desmethylastemizole, periplasmatic (DES_ASTZLtepp)
   Desmethylastemizole [cytosol] => Desmethylastemizole [periplasm]

368. Desmethylastemizole diffusion extracellular to periplasm (DES_ASTZLtex)
   Desmethylastemizole [extracellular space] <=> Desmethylastemizole [periplasm]

369. Gemcitabine diffusion extracellular to periplasm (DFDCYTDtex)
   Gemcitabine [extracellular space] <=> Gemcitabine [periplasm]

370. Cytidine Deaminase (Gemcitabine), periplasmatic (DFDCYTDDepp)
   Gemcitabine + H2O + H+ => 2,2-Difluorodeoxyuridine + Ammonium  (periplasm)

371. 2,2-Difluorodeoxyuridine diffusion extracellular to periplasm (DFDURItex)
   2,2-Difluorodeoxyuridine [extracellular space] <=> 2,2-Difluorodeoxyuridine [periplasm]

372. Deoxyguanosine diffusion extracellular to periplasm (DGSNtex)
   Deoxyguanosine [extracellular space] <=> Deoxyguanosine [periplasm]

373. deoxyguanosine transport in via proton symport, periplasmatic (DGSNt2pp)
   Deoxyguanosine [periplasm] + H+ [periplasm] => Deoxyguanosine [cytosol] + H+ [cytosol]

374. 5,6-Dihydro-5-fluorouracil diffusion extracellular to periplasm (DH5FURAtex)
   5,6-Dihydro-5-fluorouracil [extracellular space] <=> 5,6-Dihydro-5-fluorouracil [periplasm]

375. 5,6-Dihydro 5-Fluoro Uracil Transport via Faciliated Diffusion, periplasmatic (DH5FURAtpp)
   5,6-Dihydro-5-fluorouracil [periplasm] <=> 5,6-Dihydro-5-fluorouracil [cytosol]

376. 3-(2,3-Dihydroxyphenyl)propanoate diffusion extracellular to periplasm (DHPPPNtex)
   3-(2,3-Dihydroxyphenyl)propanoate [extracellular space] <=> 3-(2,3-Dihydroxyphenyl)propanoate [periplasm]

377. 3-(2,3-Dihydroxyphenyl)propanoate transport in via proton symport reversible, periplasmatic (DHPPPNt2rpp)
   3-(2,3-Dihydroxyphenyl)propanoate [periplasm] + H+ [periplasm] <=> 3-(2,3-Dihydroxyphenyl)propanoate [cytosol] + H+ [cytosol]

378. Digoxin 16-Glucuronide diffusion extracellular to periplasm (DIGOXIN_GLCtex)
   Digoxin 16-Glucuronide [extracellular space] <=> Digoxin 16-Glucuronide [periplasm]

379. Glucuronate transport in via proton symport Digoxin 16-Glucuronide, periplasmatic (DIGOXIN_GLCt2pp)
   Digoxin 16-Glucuronide [periplasm] + H+ [periplasm] => Digoxin 16-Glucuronide [cytosol] + H+ [cytosol]

380. beta-glucuronidase reaction product export Digoxin, periplasmatic (DIGOXINtepp)
   Digoxin [cytosol] => Digoxin [periplasm]

381. Digoxin diffusion extracellular to periplasm (DIGOXINtex)
   Digoxin [extracellular space] <=> Digoxin [periplasm]

382. Deoxyinosine diffusion extracellular to periplasm (DINtex)
   Deoxyinosine [extracellular space] <=> Deoxyinosine [periplasm]

383. deoxyinosine transport in via proton symport, periplasmatic (DINSt2pp)
   Deoxyinosine [periplasm] + H+ [periplasm] => Deoxyinosine [cytosol] + H+ [cytosol]

384. Deleobuvir Glucuronide diffusion extracellular to periplasm (DLB_GLCtex)
   Deleobuvir Glucuronide [extracellular space] <=> Deleobuvir Glucuronide [periplasm]

385. Glucuronate transport in via proton symport Deleobuvir Glucuronide, periplasmatic (DLB_GLCt2pp)
   Deleobuvir Glucuronide [periplasm] + H+ [periplasm] => Deleobuvir Glucuronide [cytosol] + H+ [cytosol]

386. beta-glucuronidase reaction product export Deleobuvir, periplasmatic (DLBtepp)
   Deleobuvir [cytosol] => Deleobuvir [periplasm]

387. Deleobuvir diffusion extracellular to periplasm (DLBtex)
   Deleobuvir [extracellular space] <=> Deleobuvir [periplasm]

388. Dimethyl sulfoxide diffusion extracellular to periplasm (DMSOtex)
   Dimethyl sulfoxide [extracellular space] <=> Dimethyl sulfoxide [periplasm]

389. Dimethyl sulfide diffusion extracellular to periplasm (DMStex)
   Dimethyl sulfide [extracellular space] <=> Dimethyl sulfide [periplasm]

390. beta-glucuronidase reaction product export 5-O-Desmethyl Donepezil, periplasmatic (DNPZ_5DEStepp)
   5-O-Desmethyl Donepezil [cytosol] => 5-O-Desmethyl Donepezil [periplasm]

391. 5-O-Desmethyl Donepezil diffusion extracellular to periplasm (DNPZ_5DEStex)
   5-O-Desmethyl Donepezil [extracellular space] <=> 5-O-Desmethyl Donepezil [periplasm]

392. beta-glucuronidase reaction product export 6-O-Desmethyldonepezil, periplasmatic (DNPZ_6DEStepp)
   6-O-Desmethyldonepezil [cytosol] => 6-O-Desmethyldonepezil [periplasm]

393. 6-O-Desmethyldonepezil diffusion extracellular to periplasm (DNPZ_6DEStex)
   6-O-Desmethyldonepezil [extracellular space] <=> 6-O-Desmethyldonepezil [periplasm]

394. Donepezil Metabolite M11 diffusion extracellular to periplasm (DNPZ_M11tex)
   Donepezil Metabolite M11 [extracellular space] <=> Donepezil Metabolite M11 [periplasm]

395. Glucuronate transport in via proton symport Donepezil Metabolite M11, periplasmatic (DNPZ_M11t2pp)
   Donepezil Metabolite M11 [periplasm] + H+ [periplasm] => Donepezil Metabolite M11 [cytosol] + H+ [cytosol]

396. Donepezil Metabolite M12 diffusion extracellular to periplasm (DNPZ_M12tex)
   Donepezil Metabolite M12 [extracellular space] <=> Donepezil Metabolite M12 [periplasm]

397. Glucuronate transport in via proton symport Donepezil Metabolite M12, periplasmatic (DNPZ_M12t2pp)
   Donepezil Metabolite M12 [periplasm] + H+ [periplasm] => Donepezil Metabolite M12 [cytosol] + H+ [cytosol]

398. Donepezil Metabolite M13 diffusion extracellular to periplasm (DNPZ_M13tex)
   Donepezil Metabolite M13 [extracellular space] <=> Donepezil Metabolite M13 [periplasm]

399. Glucuronate transport in via proton symport Donepezil Metabolite M13, periplasmatic (DNPZ_M13t2pp)
   Donepezil Metabolite M13 [periplasm] + H+ [periplasm] => Donepezil Metabolite M13 [cytosol] + H+ [cytosol]

400. Donepezil Metabolite M14 diffusion extracellular to periplasm (DNPZ_M14tex)
   Donepezil Metabolite M14 [extracellular space] <=> Donepezil Metabolite M14 [periplasm]

401. Glucuronate transport in via proton symport Donepezil Metabolite M14, periplasmatic (DNPZ_M14t2pp)
   Donepezil Metabolite M14 [periplasm] + H+ [periplasm] => Donepezil Metabolite M14 [cytosol] + H+ [cytosol]

402. beta-glucuronidase reaction product export Donepezil Metabolite M9, periplasmatic (DNPZ_M9tepp)
   Donepezil Metabolite M9 [cytosol] => Donepezil Metabolite M9 [periplasm]

403. Donepezil Metabolite M9 diffusion extracellular to periplasm (DNPZ_M9tex)
   Donepezil Metabolite M9 [extracellular space] <=> Donepezil Metabolite M9 [periplasm]

404. Etravarine Dihydroxylated Glucuronide diffusion extracellular to periplasm (DOH_ETR_GLCtex)
   Etravarine Dihydroxylated Glucuronide [extracellular space] <=> Etravarine Dihydroxylated Glucuronide [periplasm]

405. Glucuronate transport in via proton symport Etravarine Dihydroxylated Glucuronide, periplasmatic (DOH_ETR_GLCt2pp)
   Etravarine Dihydroxylated Glucuronide [periplasm] + H+ [periplasm] => Etravarine Dihydroxylated Glucuronide [cytosol] + H+ [cytosol]

406. beta-glucuronidase reaction product export Etravarine Dihydroxylated (M4  M5  M6), periplasmatic (DOH_ETRtepp)
   Etravarine Dihydroxylated (M4, M5, M6) [cytosol] => Etravarine Dihydroxylated (M4, M5, M6) [periplasm]

407. Etravarine Dihydroxylated (M4, M5, M6) diffusion extracellular to periplasm (DOH_ETRtex)
   Etravarine Dihydroxylated (M4, M5, M6) [extracellular space] <=> Etravarine Dihydroxylated (M4, M5, M6) [periplasm]

408. Dihydroxyvoriconazole Glucuronide diffusion extracellular to periplasm (DOH_VCZ_GLCtex)
   Dihydroxyvoriconazole Glucuronide [extracellular space] <=> Dihydroxyvoriconazole Glucuronide [periplasm]